Metabolic pathways - Streptococcus pneumoniae SPN034183 (serotype 3) (part 1 of 4)
KEGG pathway spnu01100
Organism: Streptococcus pneumoniae SPN034183 (serotype 3) (Prokaryotes > Bacteria > Bacilli > Streptococcus)
The steps and any description are KEGG's general ones. This genome's genes are matched to them by orthology.
Class: Pathway map

Fatty acid biosynthesis, elongation (module M00083, complete in this genome):
(1) Acetyl-[acyl-carrier protein] + Malonyl-[acyl-carrier protein] <=> Acetoacetyl-[acp]. Acetyl-[acyl-carrier protein] + Malonyl-[acyl-carrier protein] <=> Acetoacetyl-[acp] + CO2 + Acyl-carrier protein (R04355, EC 2.3.1.179). Catalysed by 3-oxoacyl-[acyl-carrier-protein] synthase II: fabF (SPN034183_04140).
(2) Acetoacetyl-[acp] <=> (3R)-3-Hydroxybutanoyl-[acyl-carrier protein]. (3R)-3-Hydroxybutanoyl-[acyl-carrier protein] + NADP+ <=> Acetoacetyl-[acp] + NADPH + H+ (R04533, EC 1.1.1.100). Catalysed by 3-oxoacyl-[acyl-carrier protein] reductase: fabG (SPN034183_04130), SPN034183_07190.
(3) (3R)-3-Hydroxybutanoyl-[acyl-carrier protein] <=> But-2-enoyl-[acyl-carrier protein]. (3R)-3-Hydroxybutanoyl-[acyl-carrier protein] <=> But-2-enoyl-[acyl-carrier protein] + H2O (R04428, EC 4.2.1.59). Catalysed by 3-hydroxyacyl-[acyl-carrier-protein] dehydratase: fabZ (SPN034183_04160).
(4) But-2-enoyl-[acyl-carrier protein] <=> Butyryl-[acp]. Butyryl-[acp] + NAD+ <=> But-2-enoyl-[acyl-carrier protein] + NADH + H+ (R04429, EC 1.3.1.9). Catalysed by enoyl-[acyl-carrier protein] reductase II: fabK (SPN034183_04110).
(5) Butyryl-[acp] + Malonyl-[acyl-carrier protein] <=> 3-Oxohexanoyl-[acp]. Butyryl-[acp] + Malonyl-[acyl-carrier protein] <=> 3-Oxohexanoyl-[acp] + CO2 + Acyl-carrier protein (R04952, EC 2.3.1.179). Catalysed by 3-oxoacyl-[acyl-carrier-protein] synthase II: fabF.
(6) 3-Oxohexanoyl-[acp] <=> (3R)-3-Hydroxyhexanoyl-[acyl-carrier protein]. (3R)-3-Hydroxyhexanoyl-[acyl-carrier protein] + NADP+ <=> 3-Oxohexanoyl-[acp] + NADPH + H+ (R04953, EC 1.1.1.100). Catalysed by 3-oxoacyl-[acyl-carrier protein] reductase: fabG, SPN034183_07190.
(7) (3R)-3-Hydroxyhexanoyl-[acyl-carrier protein] <=> trans-Hex-2-enoyl-[acp]. (3R)-3-Hydroxyhexanoyl-[acyl-carrier protein] <=> trans-Hex-2-enoyl-[acp] + H2O (R04954, EC 4.2.1.59). Catalysed by 3-hydroxyacyl-[acyl-carrier-protein] dehydratase: fabZ.
(8) trans-Hex-2-enoyl-[acp] <=> Hexanoyl-[acp]. Hexanoyl-[acp] + NAD+ <=> trans-Hex-2-enoyl-[acp] + NADH + H+ (R04955, EC 1.3.1.9). Catalysed by enoyl-[acyl-carrier protein] reductase II: fabK.
(9) Hexanoyl-[acp] + Malonyl-[acyl-carrier protein] <=> 3-Oxooctanoyl-[acp]. Hexanoyl-[acp] + Malonyl-[acyl-carrier protein] <=> 3-Oxooctanoyl-[acp] + CO2 + Acyl-carrier protein (R04957, EC 2.3.1.179). Catalysed by 3-oxoacyl-[acyl-carrier-protein] synthase II: fabF.
(10) 3-Oxooctanoyl-[acp] <=> (3R)-3-Hydroxyoctanoyl-[acyl-carrier protein]. (3R)-3-Hydroxyoctanoyl-[acyl-carrier protein] + NADP+ <=> 3-Oxooctanoyl-[acp] + NADPH + H+ (R04536, EC 1.1.1.100). Catalysed by 3-oxoacyl-[acyl-carrier protein] reductase: fabG, SPN034183_07190.
(11) (3R)-3-Hydroxyoctanoyl-[acyl-carrier protein] <=> trans-Oct-2-enoyl-[acp]. (3R)-3-Hydroxyoctanoyl-[acyl-carrier protein] <=> trans-Oct-2-enoyl-[acp] + H2O (R04537, EC 4.2.1.59). Catalysed by 3-hydroxyacyl-[acyl-carrier-protein] dehydratase: fabZ.
(12) trans-Oct-2-enoyl-[acp] <=> Octanoyl-[acp]. Octanoyl-[acp] + NAD+ <=> trans-Oct-2-enoyl-[acp] + NADH + H+ (R04958, EC 1.3.1.9). Catalysed by enoyl-[acyl-carrier protein] reductase II: fabK.
(13) Octanoyl-[acp] + Malonyl-[acyl-carrier protein] <=> 3-Oxodecanoyl-[acp]. Octanoyl-[acp] + Malonyl-[acyl-carrier protein] <=> 3-Oxodecanoyl-[acp] + CO2 + Acyl-carrier protein (R04960, EC 2.3.1.179). Catalysed by 3-oxoacyl-[acyl-carrier-protein] synthase II: fabF.
(14) 3-Oxodecanoyl-[acp] <=> (3R)-3-Hydroxydecanoyl-[acyl-carrier protein]. (3R)-3-Hydroxydecanoyl-[acyl-carrier protein] + NADP+ <=> 3-Oxodecanoyl-[acp] + NADPH (R04534, EC 1.1.1.100). Catalysed by 3-oxoacyl-[acyl-carrier protein] reductase: fabG, SPN034183_07190.
(15) (3R)-3-Hydroxydecanoyl-[acyl-carrier protein] <=> trans-Dec-2-enoyl-[acp]. (3R)-3-Hydroxydecanoyl-[acyl-carrier protein] <=> trans-Dec-2-enoyl-[acp] + H2O (R04535, EC 4.2.1.59). Catalysed by 3-hydroxyacyl-[acyl-carrier-protein] dehydratase: fabZ.
(16) trans-Dec-2-enoyl-[acp] <=> Decanoyl-[acp]. Decanoyl-[acp] + NAD+ <=> trans-Dec-2-enoyl-[acp] + NADH + H+ (R04961, EC 1.3.1.9). Catalysed by enoyl-[acyl-carrier protein] reductase II: fabK.
(17) Decanoyl-[acp] + Malonyl-[acyl-carrier protein] <=> 3-Oxododecanoyl-[acp]. Decanoyl-[acp] + Malonyl-[acyl-carrier protein] <=> 3-Oxododecanoyl-[acp] + CO2 + Acyl-carrier protein (R04963, EC 2.3.1.179). Catalysed by 3-oxoacyl-[acyl-carrier-protein] synthase II: fabF.
(18) 3-Oxododecanoyl-[acp] <=> (3R)-3-Hydroxydodecanoyl-[acyl-carrier protein]. (3R)-3-Hydroxydodecanoyl-[acyl-carrier protein] + NADP+ <=> 3-Oxododecanoyl-[acp] + NADPH + H+ (R04964, EC 1.1.1.100). Catalysed by 3-oxoacyl-[acyl-carrier protein] reductase: fabG, SPN034183_07190.
(19) (3R)-3-Hydroxydodecanoyl-[acyl-carrier protein] <=> trans-Dodec-2-enoyl-[acp]. (3R)-3-Hydroxydodecanoyl-[acyl-carrier protein] <=> trans-Dodec-2-enoyl-[acp] + H2O (R04965, EC 4.2.1.59). Catalysed by 3-hydroxyacyl-[acyl-carrier-protein] dehydratase: fabZ.
(20) trans-Dodec-2-enoyl-[acp] <=> Dodecanoyl-[acyl-carrier protein]. Dodecanoyl-[acyl-carrier protein] + NAD+ <=> trans-Dodec-2-enoyl-[acp] + NADH + H+ (R04724, EC 1.3.1.9). Catalysed by enoyl-[acyl-carrier protein] reductase II: fabK.
(21) Dodecanoyl-[acyl-carrier protein] + Malonyl-[acyl-carrier protein] <=> 3-Oxotetradecanoyl-[acp]. Dodecanoyl-[acyl-carrier protein] + Malonyl-[acyl-carrier protein] <=> 3-Oxotetradecanoyl-[acp] + CO2 + Acyl-carrier protein (R04726, EC 2.3.1.179). Catalysed by 3-oxoacyl-[acyl-carrier-protein] synthase II: fabF.
(22) 3-Oxotetradecanoyl-[acp] <=> (3R)-3-Hydroxytetradecanoyl-[acyl-carrier protein]. (3R)-3-Hydroxytetradecanoyl-[acyl-carrier protein] + NADP+ <=> 3-Oxotetradecanoyl-[acp] + NADPH + H+ (R04566, EC 1.1.1.100). Catalysed by 3-oxoacyl-[acyl-carrier protein] reductase: fabG, SPN034183_07190.
(23) (3R)-3-Hydroxytetradecanoyl-[acyl-carrier protein] <=> trans-Tetradec-2-enoyl-[acp]. (3R)-3-Hydroxytetradecanoyl-[acyl-carrier protein] <=> trans-Tetradec-2-enoyl-[acp] + H2O (R04568, EC 4.2.1.59). Catalysed by 3-hydroxyacyl-[acyl-carrier-protein] dehydratase: fabZ.
(24) trans-Tetradec-2-enoyl-[acp] <=> Tetradecanoyl-[acp]. Tetradecanoyl-[acp] + NAD+ <=> trans-Tetradec-2-enoyl-[acp] + NADH + H+ (R04966, EC 1.3.1.9). Catalysed by enoyl-[acyl-carrier protein] reductase II: fabK.
(25) Tetradecanoyl-[acp] + Malonyl-[acyl-carrier protein] <=> 3-Oxohexadecanoyl-[acp]. Tetradecanoyl-[acp] + Malonyl-[acyl-carrier protein] <=> 3-Oxohexadecanoyl-[acp] + CO2 + Acyl-carrier protein (R04968, EC 2.3.1.179). Catalysed by 3-oxoacyl-[acyl-carrier-protein] synthase II: fabF.
(26) 3-Oxohexadecanoyl-[acp] <=> (3R)-3-Hydroxypalmitoyl-[acyl-carrier protein]. (3R)-3-Hydroxypalmitoyl-[acyl-carrier protein] + NADP+ <=> 3-Oxohexadecanoyl-[acp] + NADPH + H+ (R04543, EC 1.1.1.100). Catalysed by 3-oxoacyl-[acyl-carrier protein] reductase: fabG, SPN034183_07190.
(27) (3R)-3-Hydroxypalmitoyl-[acyl-carrier protein] <=> trans-Hexadec-2-enoyl-[acp]. (3R)-3-Hydroxypalmitoyl-[acyl-carrier protein] <=> trans-Hexadec-2-enoyl-[acp] + H2O (R04544, EC 4.2.1.59). Catalysed by 3-hydroxyacyl-[acyl-carrier-protein] dehydratase: fabZ.
(28) trans-Hexadec-2-enoyl-[acp] <=> Hexadecanoyl-[acp]. Hexadecanoyl-[acp] + NAD+ <=> trans-Hexadec-2-enoyl-[acp] + NADH + H+ (R04969, EC 1.3.1.9). Catalysed by enoyl-[acyl-carrier protein] reductase II: fabK.

Valine/isoleucine biosynthesis, pyruvate => valine / 2-oxobutanoate => isoleucine (module M00019, complete in this genome):
(1) Pyruvate <=> (S)-2-Acetolactate. (S)-2-Acetolactate + CO2 <=> 2 Pyruvate (R00226, EC 2.2.1.6). Catalysed by acetolactate synthase I/II/III large subunit: alsS (SPN034183_04340); acetolactate synthase I/III small subunit: ilvH (SPN034183_04350).
(2) (S)-2-Acetolactate <=> 3-Hydroxy-3-methyl-2-oxobutanoic acid (R05071, EC 1.1.1.86). Catalysed by ketol-acid reductoisomerase: ilvC (SPN034183_04360).
(3) 3-Hydroxy-3-methyl-2-oxobutanoic acid => (R)-2,3-Dihydroxy-3-methylbutanoate. (R)-2,3-Dihydroxy-3-methylbutanoate + NADP+ <=> 3-Hydroxy-3-methyl-2-oxobutanoic acid + NADPH + H+ (R04440, EC 1.1.1.86). Catalysed by ketol-acid reductoisomerase: ilvC.
  Alternative to steps 2-3: (S)-2-Acetolactate => (R)-2,3-Dihydroxy-3-methylbutanoate. (R)-2,3-Dihydroxy-3-methylbutanoate + NADP+ <=> (S)-2-Acetolactate + NADPH + H+ (R04439, EC 1.1.1.86). Catalysed by ketol-acid reductoisomerase: ilvC.
(4) (R)-2,3-Dihydroxy-3-methylbutanoate <=> 3-Methyl-2-oxobutanoic acid. (R)-2,3-Dihydroxy-3-methylbutanoate <=> 3-Methyl-2-oxobutanoic acid + H2O (R04441, EC 4.2.1.9). Catalysed by dihydroxy-acid dehydratase: ilvD (SPN034183_18820).
(5) 3-Methyl-2-oxobutanoic acid <=> L-Valine. L-Valine + 2-Oxoglutarate <=> 3-Methyl-2-oxobutanoic acid + L-Glutamate (R01214, EC 2.6.1.42). Catalysed by branched-chain amino acid aminotransferase: SPN034183_07670, SPN034183_09560.
(6) New starting compound: 2-Oxobutanoate <=> (S)-2-Aceto-2-hydroxybutanoate. Pyruvate + 2-Oxobutanoate <=> (S)-2-Aceto-2-hydroxybutanoate + CO2 (R08648, EC 2.2.1.6). Catalysed by acetolactate synthase I/II/III large subunit: alsS; acetolactate synthase I/III small subunit: ilvH.
(7) (S)-2-Aceto-2-hydroxybutanoate <=> (R)-3-Hydroxy-3-methyl-2-oxopentanoate (R05069, EC 1.1.1.86). Catalysed by ketol-acid reductoisomerase: ilvC.
(8) (R)-3-Hydroxy-3-methyl-2-oxopentanoate => (R)-2,3-Dihydroxy-3-methylpentanoate. (R)-2,3-Dihydroxy-3-methylpentanoate + NADP+ <=> (R)-3-Hydroxy-3-methyl-2-oxopentanoate + NADPH + H+ (R05068, EC 1.1.1.86). Catalysed by ketol-acid reductoisomerase: ilvC.
(9) (R)-2,3-Dihydroxy-3-methylpentanoate <=> (S)-3-Methyl-2-oxopentanoic acid. (R)-2,3-Dihydroxy-3-methylpentanoate <=> (S)-3-Methyl-2-oxopentanoic acid + H2O (R05070, EC 4.2.1.9). Catalysed by dihydroxy-acid dehydratase: ilvD.
(10) (S)-3-Methyl-2-oxopentanoic acid <=> L-Isoleucine. L-Isoleucine + 2-Oxoglutarate <=> (S)-3-Methyl-2-oxopentanoic acid + L-Glutamate (R02199, EC 2.6.1.42). Catalysed by branched-chain amino acid aminotransferase: SPN034183_07670, SPN034183_09560.

De novo purine biosynthesis, PRPP + glutamine => IMP (module M00048, complete in this genome):
(1) 5-Phospho-alpha-D-ribose 1-diphosphate + L-Glutamine <=> 5-Phosphoribosylamine. 5-Phosphoribosylamine + Diphosphate + L-Glutamate <=> L-Glutamine + 5-Phospho-alpha-D-ribose 1-diphosphate + H2O (R01072, EC 2.4.2.14). Catalysed by amidophosphoribosyltransferase: purF (SPN034183_00910).
(2) 5-Phosphoribosylamine <=> 5'-Phosphoribosylglycinamide. ATP + 5-Phosphoribosylamine + Glycine <=> ADP + Orthophosphate + 5'-Phosphoribosylglycinamide (R04144, EC 6.3.4.13). Catalysed by phosphoribosylamine---glycine ligase: purD (SPN034183_00960).
(3) 5'-Phosphoribosylglycinamide <=> 5'-Phosphoribosyl-N-formylglycinamide. 10-Formyltetrahydrofolate + 5'-Phosphoribosylglycinamide <=> Tetrahydrofolate + 5'-Phosphoribosyl-N-formylglycinamide (R04325, EC 2.1.2.2). Catalysed by phosphoribosylglycinamide formyltransferase 1: purN (SPN034183_00930).
(4) 5'-Phosphoribosyl-N-formylglycinamide <=> 2-(Formamido)-N1-(5'-phosphoribosyl)acetamidine. ATP + 5'-Phosphoribosyl-N-formylglycinamide + L-Glutamine + H2O <=> ADP + Orthophosphate + 2-(Formamido)-N1-(5'-phosphoribosyl)acetamidine + L-Glutamate (R04463, EC 6.3.5.3). Catalysed by phosphoribosylformylglycinamidine synthase: SPN034183_00900.
(5) 2-(Formamido)-N1-(5'-phosphoribosyl)acetamidine <=> Aminoimidazole ribotide. ATP + 2-(Formamido)-N1-(5'-phosphoribosyl)acetamidine <=> ADP + Orthophosphate + Aminoimidazole ribotide (R04208, EC 6.3.3.1). Catalysed by phosphoribosylformylglycinamidine cyclo-ligase: purM (SPN034183_00920).
(6) Aminoimidazole ribotide <=> 5-Carboxyamino-1-(5-phospho-D-ribosyl)imidazole. ATP + Aminoimidazole ribotide + HCO3- <=> ADP + Orthophosphate + 5-Carboxyamino-1-(5-phospho-D-ribosyl)imidazole (R07404, EC 6.3.4.18). Catalysed by 5-(carboxyamino)imidazole ribonucleotide synthase: purK (SPN034183_00980).
(7) 5-Carboxyamino-1-(5-phospho-D-ribosyl)imidazole <=> 1-(5-Phospho-D-ribosyl)-5-amino-4-imidazolecarboxylate (R07405, EC 5.4.99.18). Catalysed by 5-(carboxyamino)imidazole ribonucleotide mutase: purE (SPN034183_00970).
(8) 1-(5-Phospho-D-ribosyl)-5-amino-4-imidazolecarboxylate <=> 1-(5'-Phosphoribosyl)-5-amino-4-(N-succinocarboxamide)-imidazole. ATP + 1-(5-Phospho-D-ribosyl)-5-amino-4-imidazolecarboxylate + L-Aspartate <=> ADP + Orthophosphate + 1-(5'-Phosphoribosyl)-5-amino-4-(N-succinocarboxamide)-imidazole (R04591, EC 6.3.2.6). Catalysed by phosphoribosylaminoimidazole-succinocarboxamide synthase: purC (SPN034183_00890).
(9) 1-(5'-Phosphoribosyl)-5-amino-4-(N-succinocarboxamide)-imidazole <=> 1-(5'-Phosphoribosyl)-5-amino-4-imidazolecarboxamide. 1-(5'-Phosphoribosyl)-5-amino-4-(N-succinocarboxamide)-imidazole <=> Fumarate + 1-(5'-Phosphoribosyl)-5-amino-4-imidazolecarboxamide (R04559, EC 4.3.2.2). Catalysed by adenylosuccinate lyase: purB (SPN034183_01000).
(10) 1-(5'-Phosphoribosyl)-5-amino-4-imidazolecarboxamide <=> 1-(5'-Phosphoribosyl)-5-formamido-4-imidazolecarboxamide. 10-Formyltetrahydrofolate + 1-(5'-Phosphoribosyl)-5-amino-4-imidazolecarboxamide <=> Tetrahydrofolate + 1-(5'-Phosphoribosyl)-5-formamido-4-imidazolecarboxamide (R04560, EC 2.1.2.3). Catalysed by phosphoribosylaminoimidazolecarboxamide formyltransferase / IMP cyclohydrolase: purH (SPN034183_00950).
(11) 1-(5'-Phosphoribosyl)-5-formamido-4-imidazolecarboxamide <=> IMP. IMP + H2O <=> 1-(5'-Phosphoribosyl)-5-formamido-4-imidazolecarboxamide (R01127, EC 3.5.4.10). Catalysed by phosphoribosylaminoimidazolecarboxamide formyltransferase / IMP cyclohydrolase: purH.

Glycolysis (Embden-Meyerhof pathway), glucose => pyruvate (module M00001, complete in this genome):
(1) alpha-D-Glucose <=> alpha-D-Glucose 6-phosphate. ATP + alpha-D-Glucose <=> ADP + alpha-D-Glucose 6-phosphate (R01786, EC 2.7.1.2). Catalysed by glucokinase: glkA (SPN034183_06140).
(2) alpha-D-Glucose 6-phosphate <=> D-Fructose 6-phosphate (R13199, EC 5.3.1.9). Catalysed by glucose-6-phosphate isomerase: pgi (SPN034183_18300).
(3) D-Fructose 6-phosphate <=> D-Fructose 1,6-bisphosphate. ATP + D-Fructose 6-phosphate <=> ADP + D-Fructose 1,6-bisphosphate (R00756, EC 2.7.1.11). Catalysed by 6-phosphofructokinase 1: pfk (SPN034183_08040).
(4) D-Fructose 1,6-bisphosphate <=> Glycerone phosphate + D-Glyceraldehyde 3-phosphate (R01068, EC 4.1.2.13). Catalysed by fructose-bisphosphate aldolase, class II: fba (SPN034183_05550).
(5) Glycerone phosphate <=> D-Glyceraldehyde 3-phosphate. D-Glyceraldehyde 3-phosphate <=> Glycerone phosphate (R01015, EC 5.3.1.1). Catalysed by triosephosphate isomerase (TIM): tpi (SPN034183_13820).
(6) D-Glyceraldehyde 3-phosphate <=> 3-Phospho-D-glyceroyl phosphate. D-Glyceraldehyde 3-phosphate + Orthophosphate + NAD+ <=> 3-Phospho-D-glyceroyl phosphate + NADH + H+ (R01061, EC 1.2.1.12). Catalysed by glyceraldehyde 3-phosphate dehydrogenase (phosphorylating): plr (SPN034183_17750).
(7) 3-Phospho-D-glyceroyl phosphate <=> 3-Phospho-D-glycerate. ATP + 3-Phospho-D-glycerate <=> ADP + 3-Phospho-D-glyceroyl phosphate (R01512, EC 2.7.2.3). Catalysed by phosphoglycerate kinase: pgk (SPN034183_04660).
(8) 3-Phospho-D-glycerate <=> 2-Phospho-D-glycerate. 2-Phospho-D-glycerate <=> 3-Phospho-D-glycerate (R01518, EC 5.4.2.11). Catalysed by 2,3-bisphosphoglycerate-dependent phosphoglycerate mutase: gpmA (SPN034183_14510).
(9) 2-Phospho-D-glycerate <=> Phosphoenolpyruvate. 2-Phospho-D-glycerate <=> Phosphoenolpyruvate + H2O (R00658, EC 4.2.1.11). Catalysed by enolase 1/2/3: SPN034183_09550, eno (SPN034183_10330).
(10) Phosphoenolpyruvate <=> Pyruvate. ATP + Pyruvate <=> ADP + Phosphoenolpyruvate (R00200, EC 2.7.1.40). Catalysed by pyruvate kinase: pyk (SPN034183_08050).

Riboflavin biosynthesis, plants and bacteria, GTP => riboflavin/FMN/FAD (module M00125, complete in this genome):
(1) GTP <=> 2,5-Diamino-6-(5-phospho-D-ribosylamino)pyrimidin-4(3H)-one. GTP + 4 H2O <=> Formate + 2,5-Diamino-6-(5-phospho-D-ribosylamino)pyrimidin-4(3H)-one + 2 Orthophosphate (R00425, EC 3.5.4.25). Catalysed by 3,4-dihydroxy 2-butanone 4-phosphate synthase / GTP cyclohydrolase II: ribA (SPN034183_02120).
(2) 2,5-Diamino-6-(5-phospho-D-ribosylamino)pyrimidin-4(3H)-one <=> 5-Amino-6-(5'-phosphoribosylamino)uracil. 2,5-Diamino-6-(5-phospho-D-ribosylamino)pyrimidin-4(3H)-one + H2O <=> 5-Amino-6-(5'-phosphoribosylamino)uracil + Ammonia (R03459, EC 3.5.4.26). Catalysed by diaminohydroxyphosphoribosylaminopyrimidine deaminase / 5-amino-6-(5-phosphoribosylamino)uracil reductase: ribD (SPN034183_02140).
(3) 5-Amino-6-(5'-phosphoribosylamino)uracil <=> 5-Amino-6-(5'-phospho-D-ribitylamino)uracil. 5-Amino-6-(5'-phospho-D-ribitylamino)uracil + NADP+ <=> 5-Amino-6-(5'-phosphoribosylamino)uracil + NADPH + H+ (R03458, EC 1.1.1.193). Catalysed by diaminohydroxyphosphoribosylaminopyrimidine deaminase / 5-amino-6-(5-phosphoribosylamino)uracil reductase: ribD.
(4) 5-Amino-6-(5'-phospho-D-ribitylamino)uracil <=> 5-Amino-6-(1-D-ribitylamino)uracil. 5-Amino-6-(5'-phospho-D-ribitylamino)uracil + H2O <=> 5-Amino-6-(1-D-ribitylamino)uracil + Orthophosphate (R07280, EC 3.1.3.104). Catalysed by 5-amino-6-(5-phospho-D-ribitylamino)uracil phosphatase: SPN034183_03100.
(5) New starting compound: D-Ribulose 5-phosphate <=> L-3,4-Dihydroxybutan-2-one 4-phosphate. D-Ribulose 5-phosphate <=> L-3,4-Dihydroxybutan-2-one 4-phosphate + Formate (R07281, EC 4.1.99.12). Catalysed by 3,4-dihydroxy 2-butanone 4-phosphate synthase / GTP cyclohydrolase II: ribA.
(6) 5-Amino-6-(1-D-ribitylamino)uracil + L-3,4-Dihydroxybutan-2-one 4-phosphate <=> 6,7-Dimethyl-8-(D-ribityl)lumazine. 5-Amino-6-(1-D-ribitylamino)uracil + L-3,4-Dihydroxybutan-2-one 4-phosphate <=> 6,7-Dimethyl-8-(D-ribityl)lumazine + 2 H2O + Orthophosphate (R04457, EC 2.5.1.78). Catalysed by 6,7-dimethyl-8-ribityllumazine synthase: ribH (SPN034183_02110).
(7) 6,7-Dimethyl-8-(D-ribityl)lumazine <=> Riboflavin. 2 6,7-Dimethyl-8-(D-ribityl)lumazine <=> Riboflavin + 5-Amino-6-(1-D-ribitylamino)uracil (R00066, EC 2.5.1.9). Catalysed by riboflavin synthase: ribE (SPN034183_02130).
(8) Riboflavin <=> FMN. ATP + Riboflavin <=> ADP + FMN (R00549, EC 2.7.1.26). Catalysed by riboflavin kinase / FMN adenylyltransferase: ribC (SPN034183_10160).
(9) FMN <=> FAD. ATP + FMN <=> Diphosphate + FAD (R00161, EC 2.7.7.2). Catalysed by riboflavin kinase / FMN adenylyltransferase: ribC.

Methionine biosynthesis, aspartate => homoserine => methionine (module M00017, complete in this genome):
(1) L-Aspartate <=> 4-Phospho-L-aspartate. ATP + L-Aspartate <=> ADP + 4-Phospho-L-aspartate (R00480, EC 2.7.2.4). Catalysed by aspartate kinase: SPN034183_04060.
(2) 4-Phospho-L-aspartate <=> L-Aspartate 4-semialdehyde. L-Aspartate 4-semialdehyde + Orthophosphate + NADP+ <=> 4-Phospho-L-aspartate + NADPH + H+ (R02291, EC 1.2.1.11). Catalysed by aspartate-semialdehyde dehydrogenase: asd (SPN034183_09130).
(3) L-Aspartate 4-semialdehyde <=> L-Homoserine. L-Homoserine + NAD+ <=> L-Aspartate 4-semialdehyde + NADH + H+ (R01773, EC 1.1.1.3). Catalysed by homoserine dehydrogenase: hom (SPN034183_11920). Alternatively: L-Homoserine + NADP+ <=> L-Aspartate 4-semialdehyde + NADPH + H+ (R01775, EC 1.1.1.3). Catalysed by homoserine dehydrogenase: hom.
(4) L-Homoserine <=> O-Succinyl-L-homoserine. Succinyl-CoA + L-Homoserine <=> CoA + O-Succinyl-L-homoserine (R01777, EC 2.3.1.46). Catalysed by homoserine O-succinyltransferase/O-acetyltransferase: metA (SPN034183_13840).
(5) O-Succinyl-L-homoserine <=> L-Cystathionine. O-Succinyl-L-homoserine + L-Cysteine <=> L-Cystathionine + Succinate (R03260, EC 2.5.1.48). Catalysed by cystathionine gamma-synthase: SPN034183_13360.
(6) From the product of step 3: L-Homoserine <=> O-Phospho-L-homoserine. ATP + L-Homoserine <=> ADP + O-Phospho-L-homoserine (R01771, EC 2.7.1.39). Catalysed by homoserine kinase: thrB (SPN034183_11910).
(7) O-Phospho-L-homoserine <=> L-Cystathionine. Reaction R13363. No gene is listed for this step.
(8) L-Cystathionine <=> L-Homocysteine. L-Cystathionine + H2O <=> L-Homocysteine + Ammonia + Pyruvate (R01286, EC 4.4.1.13). Catalysed by cysteine-S-conjugate beta-lyase: SPN034183_13350.
(9) L-Homocysteine <=> L-Methionine. 5-Methyltetrahydropteroyltri-L-glutamate + L-Homocysteine <=> Tetrahydropteroyltri-L-glutamate + L-Methionine (R04405, EC 2.1.1.14). Catalysed by 5-methyltetrahydropteroyltriglutamate--homocysteine methyltransferase: metE (SPN034183_05400).

Deoxyribonucleotide biosynthesis, ADP/GDP/CDP/UDP => dATP/dGTP/dCTP/dUTP (module M00053, complete in this genome):
(1) ADP <=> dADP. dADP + Thioredoxin disulfide + H2O <=> Thioredoxin + ADP (R02017, EC 1.17.4.1). Catalysed by ribonucleoside-diphosphate reductase alpha chain: SPN034183_10600; ribonucleoside-diphosphate reductase beta chain: SPN034183_10610.
(2) dADP <=> dATP. ATP + dADP <=> ADP + dATP (R01137, EC 2.7.4.6). Catalysed by nucleoside-diphosphate kinase: ndk (SPN034183_17230).
(3) New starting compound: GDP <=> dGDP. dGDP + Thioredoxin disulfide + H2O <=> GDP + Thioredoxin (R02019, EC 1.17.4.1). Catalysed by ribonucleoside-diphosphate reductase alpha chain: SPN034183_10600; ribonucleoside-diphosphate reductase beta chain: SPN034183_10610.
(4) dGDP <=> dGTP. ATP + dGDP <=> ADP + dGTP (R01857, EC 2.7.4.6). Catalysed by nucleoside-diphosphate kinase: ndk.
(5) New starting compound: CDP <=> dCDP. dCDP + Thioredoxin disulfide + H2O <=> Thioredoxin + CDP (R02024, EC 1.17.4.1). Catalysed by ribonucleoside-diphosphate reductase alpha chain: SPN034183_10600; ribonucleoside-diphosphate reductase beta chain: SPN034183_10610.
(6) dCDP <=> dCTP. ATP + dCDP <=> ADP + dCTP (R02326, EC 2.7.4.6). Catalysed by nucleoside-diphosphate kinase: ndk.
(7) New starting compound: UDP <=> dUDP. dUDP + Thioredoxin disulfide + H2O <=> Thioredoxin + UDP (R02018, EC 1.17.4.1). Catalysed by ribonucleoside-diphosphate reductase alpha chain: SPN034183_10600; ribonucleoside-diphosphate reductase beta chain: SPN034183_10610.
(8) dUDP <=> dUTP. ATP + dUDP <=> ADP + dUTP (R02331, EC 2.7.4.6). Catalysed by nucleoside-diphosphate kinase: ndk.

UDP-MurNAc biosynthesis, Fru-6P => UDP-MurNAc (module M00995, complete in this genome):
(1) D-Fructose 6-phosphate <=> D-Glucosamine 6-phosphate. L-Glutamine + D-Fructose 6-phosphate <=> L-Glutamate + D-Glucosamine 6-phosphate (R00768, EC 2.6.1.16). Catalysed by glutamine---fructose-6-phosphate transaminase (isomerizing): glmS (SPN034183_02920).
(2) D-Glucosamine 6-phosphate <=> alpha-D-Glucosamine 1-phosphate. alpha-D-Glucosamine 1-phosphate <=> D-Glucosamine 6-phosphate (R02060, EC 5.4.2.10). Catalysed by phosphoglucosamine mutase: SPN034183_13680.
(3) alpha-D-Glucosamine 1-phosphate <=> N-Acetyl-alpha-D-glucosamine 1-phosphate. Acetyl-CoA + alpha-D-Glucosamine 1-phosphate <=> CoA + N-Acetyl-alpha-D-glucosamine 1-phosphate (R05332, EC 2.3.1.157). Catalysed by bifunctional UDP-N-acetylglucosamine pyrophosphorylase / glucosamine-1-phosphate N-acetyltransferase: gcaD (SPN034183_08890).
(4) N-Acetyl-alpha-D-glucosamine 1-phosphate <=> UDP-N-acetyl-alpha-D-glucosamine. UTP + N-Acetyl-alpha-D-glucosamine 1-phosphate <=> Diphosphate + UDP-N-acetyl-alpha-D-glucosamine (R00416, EC 2.7.7.23). Catalysed by bifunctional UDP-N-acetylglucosamine pyrophosphorylase / glucosamine-1-phosphate N-acetyltransferase: gcaD.
(5) UDP-N-acetyl-alpha-D-glucosamine <=> UDP-N-acetyl-3-(1-carboxyvinyl)-D-glucosamine. Phosphoenolpyruvate + UDP-N-acetyl-alpha-D-glucosamine <=> UDP-N-acetyl-3-(1-carboxyvinyl)-D-glucosamine + Orthophosphate (R00660, EC 2.5.1.7). Catalysed by UDP-N-acetylglucosamine 1-carboxyvinyltransferase: murZ (SPN034183_09920), murA1 (SPN034183_17290).
(6) UDP-N-acetyl-3-(1-carboxyvinyl)-D-glucosamine <=> UDP-N-acetylmuramate. UDP-N-acetylmuramate + NAD+ <=> UDP-N-acetyl-3-(1-carboxyvinyl)-D-glucosamine + NADH + H+ (R03191, EC 1.3.1.98). Catalysed by UDP-N-acetylmuramate dehydrogenase: murB (SPN034183_12210). Alternatively: UDP-N-acetylmuramate + NADP+ <=> UDP-N-acetyl-3-(1-carboxyvinyl)-D-glucosamine + NADPH + H+ (R03192, EC 1.3.1.98). Catalysed by UDP-N-acetylmuramate dehydrogenase: murB.

Tryptophan biosynthesis, chorismate => tryptophan (module M00023, complete in this genome):
(1) Chorismate <=> Anthranilate. Chorismate + Ammonia <=> Anthranilate + Pyruvate + H2O (R00985, EC 4.1.3.27). Catalysed by anthranilate synthase component I: trpE (SPN034183_16020); anthranilate synthase component II: trpG (SPN034183_16010). Alternatively: Chorismate + L-Glutamine <=> Anthranilate + Pyruvate + L-Glutamate (R00986, EC 4.1.3.27). Catalysed by anthranilate synthase component I: trpE; anthranilate synthase component II: trpG.
(2) Anthranilate <=> N-(5-Phospho-D-ribosyl)anthranilate. N-(5-Phospho-D-ribosyl)anthranilate + Diphosphate <=> Anthranilate + 5-Phospho-alpha-D-ribose 1-diphosphate (R01073, EC 2.4.2.18). Catalysed by anthranilate phosphoribosyltransferase: trpD (SPN034183_16000).
(3) N-(5-Phospho-D-ribosyl)anthranilate <=> 1-(2-Carboxyphenylamino)-1-deoxy-D-ribulose 5-phosphate (R03509, EC 5.3.1.24). Catalysed by phosphoribosylanthranilate isomerase: trpF (SPN034183_15980).
(4) 1-(2-Carboxyphenylamino)-1-deoxy-D-ribulose 5-phosphate <=> Indoleglycerol phosphate. 1-(2-Carboxyphenylamino)-1-deoxy-D-ribulose 5-phosphate <=> Indoleglycerol phosphate + CO2 + H2O (R03508, EC 4.1.1.48). Catalysed by indole-3-glycerol phosphate synthase: trpC (SPN034183_15990).
(5) Indoleglycerol phosphate <=> L-Tryptophan. L-Serine + Indoleglycerol phosphate <=> L-Tryptophan + D-Glyceraldehyde 3-phosphate + H2O (R02722, EC 4.2.1.20). Catalysed by tryptophan synthase alpha chain: trpA (SPN034183_15960); tryptophan synthase beta chain: trpB (SPN034183_15970).

Pyrimidine deoxyribonucleotide biosynthesis, UDP => dTTP (module M00938, complete in this genome):
(1) UDP <=> dUDP. Reaction R02018 (SPN034183_10600, SPN034183_10610), as in step 7 of module M00053.
(2) dUDP <=> dUTP. Reaction R02331 (ndk), as in step 8 of module M00053.
(3) dUTP <=> dUMP. dUTP + H2O <=> dUMP + Diphosphate (R02100, EC 3.6.1.23). Catalysed by dUTP diphosphatase: SPN034183_00680.
(4) dUMP <=> dTMP. dUMP + 5,10-Methylenetetrahydrofolate <=> Dihydrofolate + dTMP (R02101, EC 2.1.1.45). Catalysed by thymidylate synthase: thyA (SPN034183_06150).
(5) dTMP <=> dTDP. ATP + dTMP <=> ADP + dTDP (R02094, EC 2.7.4.9). Catalysed by dTMP kinase: tmk (SPN034183_08370).
(6) dTDP <=> dTTP. ATP + dTDP <=> ADP + dTTP (R02093, EC 2.7.4.6). Catalysed by nucleoside-diphosphate kinase: ndk.

Guanine ribonucleotide biosynthesis, IMP => GDP,GTP (module M00050, complete in this genome):
(1) IMP <=> Xanthosine 5'-phosphate. IMP + NAD+ + H2O <=> Xanthosine 5'-phosphate + NADH + H+ (R01130, EC 1.1.1.205). Catalysed by IMP dehydrogenase: guaB (SPN034183_19720).
(2) Xanthosine 5'-phosphate <=> GMP. ATP + Xanthosine 5'-phosphate + Ammonia <=> AMP + Diphosphate + GMP (R01230, EC 6.3.5.2). Catalysed by GMP synthase (glutamine-hydrolysing): guaA (SPN034183_12700). Alternatively: ATP + Xanthosine 5'-phosphate + L-Glutamine + H2O <=> AMP + Diphosphate + GMP + L-Glutamate (R01231, EC 6.3.5.2). Catalysed by GMP synthase (glutamine-hydrolysing): guaA.
(3) GMP <=> GDP. ATP + GMP <=> ADP + GDP (R00332, EC 2.7.4.8). Catalysed by guanylate kinase: gmk (SPN034183_15270).
(4) GDP <=> GTP. ATP + GDP <=> ADP + GTP (R00330, EC 2.7.4.6). Catalysed by nucleoside-diphosphate kinase: ndk.

Pyrimidine ribonucleotide biosynthesis, UMP => UDP/UTP,CDP/CTP (module M00052, complete in this genome):
(1) UMP <=> UDP. ATP + UMP <=> ADP + UDP (R00158, EC 2.7.4.22). Catalysed by uridylate kinase: pyrH (SPN034183_08460).
(2) UDP <=> UTP. ATP + UDP <=> ADP + UTP (R00156, EC 2.7.4.6). Catalysed by nucleoside-diphosphate kinase: ndk.
(3) UTP <=> CTP. ATP + UTP + Ammonia <=> ADP + Orthophosphate + CTP (R00571, EC 6.3.4.2). Catalysed by CTP synthase: pyrG (SPN034183_04630). Alternatively: ATP + UTP + L-Glutamine + H2O <=> ADP + Orthophosphate + CTP + L-Glutamate (R00573, EC 6.3.4.2). Catalysed by CTP synthase: pyrG.
(4) CTP <=> CDP. ATP + CDP <=> ADP + CTP (R00570, EC 2.7.4.6). Catalysed by nucleoside-diphosphate kinase: ndk.

Pentose phosphate pathway, oxidative phase, glucose-6P => ribulose-5P (module M00006, complete in this genome):
(1) beta-D-Glucose 6-phosphate <=> D-Glucono-1,5-lactone 6-phosphate. beta-D-Glucose 6-phosphate + NADP+ <=> D-Glucono-1,5-lactone 6-phosphate + NADPH + H+ (R02736, EC 1.1.1.363, 1.1.1.49). Catalysed by glucose-6-phosphate 1-dehydrogenase: zwf (SPN034183_11120). Alternatively: beta-D-Glucose 6-phosphate + NAD+ <=> D-Glucono-1,5-lactone 6-phosphate + NADH + H+ (R10907, EC 1.1.1.363). Catalysed by glucose-6-phosphate 1-dehydrogenase: zwf.
(2) D-Glucono-1,5-lactone 6-phosphate <=> 6-Phospho-D-gluconate. D-Glucono-1,5-lactone 6-phosphate + H2O <=> 6-Phospho-D-gluconate (R02035, EC 3.1.1.31). Catalysed by 6-phosphogluconolactonase: SPN034183_13170.
(3) 6-Phospho-D-gluconate <=> D-Ribulose 5-phosphate. 6-Phospho-D-gluconate + NADP+ <=> D-Ribulose 5-phosphate + CO2 + NADPH + H+ (R01528, EC 1.1.1.44). Catalysed by 6-phosphogluconate dehydrogenase: gnd (SPN034183_03770). Alternatively: 6-Phospho-D-gluconate + NAD+ <=> D-Ribulose 5-phosphate + CO2 + NADH + H+ (R10221, EC 1.1.1.343). Catalysed by 6-phosphogluconate dehydrogenase: gnd.

Ascorbate degradation, ascorbate => D-xylulose-5P (module M00550, complete in this genome):
(1) Ascorbate <=> L-Ascorbate 6-phosphate. Protein N(pi)-phospho-L-histidine + Ascorbate <=> Protein histidine + L-Ascorbate 6-phosphate (R07671, EC 2.7.1.194). Catalysed by ascorbate PTS system EIIA or EIIAB component: SPN034183_17970; ascorbate PTS system EIIB component: SPN034183_17980, SPN034183_18860; ascorbate PTS system EIIC component: SPN034183_17990, SPN034183_18850.
(2) L-Ascorbate 6-phosphate <=> 3-Dehydro-L-gulonate 6-phosphate. L-Ascorbate 6-phosphate + H2O <=> 3-Dehydro-L-gulonate 6-phosphate (R07677, EC 3.1.1.-). Catalysed by L-ascorbate 6-phosphate lactonase: SPN034183_17920.
(3) 3-Dehydro-L-gulonate 6-phosphate <=> L-Xylulose 5-phosphate. 3-Dehydro-L-gulonate 6-phosphate + H+ <=> L-Xylulose 5-phosphate + CO2 (R07125, EC 4.1.1.85). Catalysed by 3-dehydro-L-gulonate-6-phosphate decarboxylase: SPN034183_17960.
(4) L-Xylulose 5-phosphate <=> L-Ribulose 5-phosphate. L-Ribulose 5-phosphate <=> L-Xylulose 5-phosphate (R03244, EC 5.1.3.22). Catalysed by L-ribulose-5-phosphate 3-epimerase: SPN034183_17950.
(5) L-Ribulose 5-phosphate <=> D-Xylulose 5-phosphate (R05850, EC 5.1.3.4). Catalysed by L-ribulose-5-phosphate 4-epimerase: SPN034183_17940.

Adenine ribonucleotide biosynthesis, IMP => ADP,ATP (module M00049, complete in this genome):
(1) IMP <=> N6-(1,2-Dicarboxyethyl)-AMP. GTP + IMP + L-Aspartate <=> GDP + Orthophosphate + N6-(1,2-Dicarboxyethyl)-AMP (R01135, EC 6.3.4.4). Catalysed by adenylosuccinate synthase: purA (SPN034183_00170).
(2) N6-(1,2-Dicarboxyethyl)-AMP <=> AMP. N6-(1,2-Dicarboxyethyl)-AMP <=> Fumarate + AMP (R01083, EC 4.3.2.2). Catalysed by adenylosuccinate lyase: purB.
(3) AMP <=> ADP. ATP + AMP <=> 2 ADP (R00127, EC 2.7.4.3). Catalysed by adenylate kinase: adk (SPN034183_02590).
(4) ADP <=> ATP. ATP + NDP <=> ADP + Nucleoside triphosphate (R00331, EC 2.7.4.6). Catalysed by nucleoside-diphosphate kinase: ndk.

C1-unit interconversion, prokaryotes (module M00140, complete in this genome):
(1) Tetrahydrofolate <=> 5,10-Methylenetetrahydrofolate. 5,10-Methylenetetrahydrofolate + Glycine + H2O <=> Tetrahydrofolate + L-Serine (R00945, EC 2.1.2.1). Catalysed by glycine hydroxymethyltransferase: glyA (SPN034183_09220).
(2) 5,10-Methylenetetrahydrofolate <=> 5,10-Methenyltetrahydrofolate. 5,10-Methylenetetrahydrofolate + NADP+ <=> 5,10-Methenyltetrahydrofolate + NADPH (R01220, EC 1.5.1.5). Catalysed by methylenetetrahydrofolate dehydrogenase (NADP+) / methenyltetrahydrofolate cyclohydrolase: folD (SPN034183_07410).
(3) 5,10-Methenyltetrahydrofolate <=> 10-Formyltetrahydrofolate. 5,10-Methenyltetrahydrofolate + H2O <=> 10-Formyltetrahydrofolate + H+ (R01655, EC 3.5.4.9). Catalysed by methylenetetrahydrofolate dehydrogenase (NADP+) / methenyltetrahydrofolate cyclohydrolase: folD.
(4) 10-Formyltetrahydrofolate <=> Tetrahydrofolate. Tetrahydrofolate + Formate + ATP <=> ADP + Orthophosphate + 10-Formyltetrahydrofolate (R00943, EC 6.3.4.3). Catalysed by formate--tetrahydrofolate ligase: fhs1 (SPN034183_10990).

Coenzyme A biosynthesis, pantothenate => CoA (module M00120, complete in this genome):
(1) Pantothenate <=> D-4'-Phosphopantothenate. ATP + Pantothenate <=> ADP + D-4'-Phosphopantothenate (R03018, EC 2.7.1.33). Catalysed by type I pantothenate kinase: coaA (SPN034183_07510).
(2) D-4'-Phosphopantothenate <=> (R)-4'-Phosphopantothenoyl-L-cysteine. CTP + D-4'-Phosphopantothenate + L-Cysteine <=> CMP + Diphosphate + (R)-4'-Phosphopantothenoyl-L-cysteine (R04231, EC 6.3.2.5). Catalysed by phosphopantothenate---cysteine ligase (CTP): dpfB (SPN034183_11000).
(3) (R)-4'-Phosphopantothenoyl-L-cysteine <=> Pantetheine 4'-phosphate. (R)-4'-Phosphopantothenoyl-L-cysteine <=> Pantetheine 4'-phosphate + CO2 (R03269, EC 4.1.1.36). Catalysed by phosphopantothenoylcysteine decarboxylase: coaC (SPN034183_11010).
(4) Pantetheine 4'-phosphate <=> Dephospho-CoA. ATP + Pantetheine 4'-phosphate <=> Diphosphate + Dephospho-CoA (R03035, EC 2.7.7.3). Catalysed by pantetheine-phosphate adenylyltransferase: coaD (SPN034183_17320).
(5) Dephospho-CoA <=> CoA. ATP + Dephospho-CoA <=> ADP + CoA (R00130, EC 2.7.1.24). Catalysed by dephospho-CoA kinase: coaE (SPN034183_08710).
